One subsystem of Arnold2014_M_Cntl (HAHerrmann/FluxSamplingCol0Fum2), a genome-scale metabolic model of Arabidopsis thaliana: 3 reactions and 4 genes.

1. For dehydrogenase, EC 1.2.1.2
   CO2, carbon dioxide + NADH <=> Formate + NAD+  (chloroplast)
   Genes: FDH

2. For-THF ligase, EC 6.3.4.3
   Formate + 5,6,7,8-Tetrahydrofolate + H+, proton + ATP => 10-Formyltetrahydrofolate + ADP + Orthophosphate  (chloroplast)
   Genes: THFS

3. Dihydrofolate reductase, EC 1.5.1.3
   NADPH + Dihydrofolate => NADP+ + 5,6,7,8-Tetrahydrofolate  (cytosol)
   Genes: AT2G21550 or THY-1

Subsystem: THF recycling